Drug metabolism - other enzymes in Gardnerella vaginalis
Subsystem of 2702.98 (emmamglass/bacterialvaginosis_interactions), a genome-scale metabolic model of Gardnerella vaginalis. It holds 6 reactions and 5 genes.
The model file names no subsystems; reactions are grouped by the subsystem or pathway that their identifiers have in BiGG, VMH, KEGG or MetaCyc, so a group may be only a fragment of its pathway.
Gene identifiers with a prefix, such as gvg:HMPREF0421_20441, appear to be sequence matches in KEGG and can belong to other species.

1. 6-Methylthiopurine 5'-Monophosphate Ribonucleotide:Diphosphate Phospho-D-Ribosyltransferase, EC 2.4.2.8
   6-Methylmercaptopurine + PRPP <-> 6-Methylthioinosine-5'-monophosphate + PPi + H+  (cytosol)
   Genes: gvg:HMPREF0421_20441

2. 6-Thioinosine 5'-Monophosphate:Diphosphate Phospho-D-Ribosyltransferase, EC 2.4.2.8
   Mercaptopurine + PRPP <-> 6-Thioinosine 5'-monophosphate + PPi + H+  (cytosol)
   Genes: gvg:HMPREF0421_20441

3. 6-thioinosine 5'-monophosphate:NAD+ oxidoreductase, EC 1.1.1.205
   6-Thioinosine 5'-monophosphate + H2O + NAD <-> 6-Thioxanthine 5'-monophosphate + NADH + H+  (cytosol)
   Genes: gvg:HMPREF0421_20943 or gvh:HMPREF9231_0768

4. 6-Thioxanthine 5'-Monophosphate:L-Glutamine Amido-Ligase (Amp-Forming), EC 6.3.5.2
   6-Thioxanthine 5'-monophosphate + H2O + ATP + L-Glutamine <-> 6-Thioguanosine monophosphate + PPi + AMP + L-Glutamate + 3 H+  (cytosol)
   Genes: gvh:HMPREF9231_0973

5. 6-Thioguanosine Monophosphate:Diphosphate Phospho-D-Ribosyltransferase, EC 2.4.2.8
   Thioguanine + PRPP <-> PPi + H+ + 6-Thioguanosine monophosphate  (cytosol)
   Genes: gvg:HMPREF0421_20441

6. 5-fluorouridine:phosphate alpha-D-ribosyltransferase, EC 2.4.2.3
   5-FU + Ribose 1-phosphate -> 5-Fluorouridine + Phosphate  (cytosol)
   Genes: atm:ANT_25940